Alanine and aspartate metabolism in Cutibacterium acnes HL001PA1
Subsystem of AGORA2 Cutibacterium acnes HL001PA1, a genome-scale metabolic model of Cutibacterium acnes HL001PA1, version 2.01. It holds 9 reactions and 11 genes.

reaction | equation | compartment | EC | gene rule | PMID
ALAR: Alanine Racemase | L-alanine <-> D-alanine | cytosol | 5.1.1.1 | 765105.8.1654.peg | -
ALAALA: D-alanine--D-alanine ligase (EC 6.3.2.4) | 2 D-alanine + ATP -> ADP + D-Alanyl-D-alanine + H+ + phosphate | cytosol | 6.3.2.4 | - | -
NACASPAH: N-Acetyl-L-Aspartate Amidohydrolase | N-acetyl-L-aspartate(2-) + H2O -> Acetate + L-aspartate | cytosol | 3.5.1.15 | HMPREF9603_RS05270 or WP_002547282.1 | -
ARGSS: Argininosuccinate Synthase | L-aspartate + ATP + L-citrulline -> AMP + N(omega)-(L-Arginino)succinate + H+ + Diphosphate | cytosol | 6.3.4.5 | 765105.8.2354_23.peg | -
ARGSL: Argininosuccinate Lyase | N(omega)-(L-Arginino)succinate <-> L-arginine + Fumarate | cytosol | 4.3.2.1 | 765105.8.7_25.peg or 765105.8.831_26.peg | -
ASNS1: Asparagine Synthase (Glutamine-Hydrolysing) | L-aspartate + ATP + L-glutamine + H2O -> AMP + L-asparagine + L-glutamate + H+ + Diphosphate | cytosol | 6.3.5.4 | - | -
HAGAT: L-Asparagine:hydroxylamine gamma-aspartyltransferase | L-asparagine + H+ + Hydroxylamine <-> L-Aspartylhydroxamate + Ammonium | cytosol | - | WP_002514986.1 or WP_032496544.1 | -
r0127: L-Asparagine Amidohydrolase / Cyanoamino Acid Metabolism / Nitrogen Metabolism Ec:3.5.1.1 Ec:3.5.1.38 | L-asparagine + H2O -> L-aspartate + Ammonium | cytosol | 3.5.1.38 | 765105.8.2126_16.peg | -
ASPT: L-aspartase | L-aspartate -> Fumarate + Ammonium | cytosol | 4.3.1.1 | WP_075260454.1 or HMPREF9603_RS02590 | -

Genes: 765105.8.1654.peg, 765105.8.7_25.peg, 765105.8.831_26.peg, 765105.8.2354_23.peg, WP_075260454.1, HMPREF9603_RS02590, WP_002514986.1, WP_032496544.1, HMPREF9603_RS05270, WP_002547282.1, 765105.8.2126_16.peg